Organism: Bos taurus
Category: Metabolic
Propagated by homology from PW036971

## Summary
A triglyceride (TG, triacylglycerol, TAG, or triacylglyceride) is an ester derived from glycerol and three fatty acids. Triglycerides are the main constituents of body fat in humans and other animals, as well as vegetable fat. They are also present in the blood to enable the bidirectional transference of adipose fat and blood glucose from the liver, and are a major component of human skin oils (Wikipedia). De novo biosynthesis of triglycerides is also known as the phosphatidic acid pathway, and it is mainly associated with the liver and adipose tissue. All membrane-localized enzymes are coloured dark green in the image. First, dihydroxyacetone phosphate (or glycerone phosphate) from glycolysis is used by the cytosolic enzyme glycerol-3-phosphate dehydrogenase [NAD(+)] to synthesize sn-glycerol 3-phosphate. Second, the mitochondrial outer membrane enzyme glycerol-3-phosphate acyltransferase esterifies an acyl-group to the sn-1 position of sn-glycerol 3-phosphate to form 1-acyl-sn-glycerol 3-phosphate (lysophosphatidic acid or LPA). The next three steps are localized to the endoplasmic reticulum membrane. The enzyme 1-acyl-sn-glycerol-3-phosphate acyltransferase converts LPA into phosphatidic acid (1,2-diacyl-sn-glycerol 3-phosphate) by esterifying an acyl-group to the sn-2 position of the glycerol backbone. Next, magnesium-dependent phosphatidate phosphatase catalyzes the conversion of phosphatidic acid into diacylglycerol. Last, the enzyme diacylglycerol O-acyltransferase synthesizes triacylglycerol from diacylglycerol and a fatty acyl-CoA.

## Reactions
1. NADH + Dihydroxyacetone phosphate + Hydrogen Ion => NAD + Glycerol 3-phosphate; catalysed by Glycerol-3-phosphate dehydrogenase [NAD(+)], cytoplasmic (GPD1)
2. Docosanoyl-CoA + Glycerol 3-phosphate => Coenzyme A + LPA(22:0/0:0); catalysed by Dihydroxyacetone phosphate acyltransferase (GNPAT)
3. Transport: LPA(22:0/0:0) [Mitochondrial Outer Membrane] => LPA(22:0/0:0) [Endoplasmic Reticulum Membrane]
4. Tetradecanoyl-CoA + LPA(22:0/0:0) => Coenzyme A + PA(22:0/14:0); catalysed by 1-acyl-sn-glycerol-3-phosphate acyltransferase alpha (AGPAT1)
5. Water + PA(22:0/14:0) => DG(22:0/14:0/0:0) + Phosphate; catalysed by Lipin 1 (LPIN1)
6. Isododecanoyl-CoA + DG(22:0/14:0/0:0) => Coenzyme A + TG(22:0/14:0/i-12:0); catalysed by Diacylglycerol O-acyltransferase 1 (DGAT1)

## Linked pathways
Glycolysis via Dihydroxyacetone phosphate

## Proteins
Glycerol-3-phosphate dehydrogenase [NAD(+)], cytoplasmic (GPD1, Q5EA88); Dihydroxyacetone phosphate acyltransferase (GNPAT, A4IF87); Lipin 1 (LPIN1, E1BPE8); Diacylglycerol O-acyltransferase 1 (DGAT1, Q8MK44); 1-acyl-sn-glycerol-3-phosphate acyltransferase alpha (AGPAT1, Q95JH2)

## Metabolites
Coenzyme A; DG(22:0/14:0/0:0); Dihydroxyacetone phosphate; Docosanoyl-CoA; Glycerol 3-phosphate; Hydrogen Ion; Isododecanoyl-CoA; LPA(22:0/0:0); NAD; NADH; PA(22:0/14:0); Phosphate; TG(22:0/14:0/i-12:0); Tetradecanoyl-CoA; Water

## References
PMID 8944226

Pathway: De Novo Triacylglycerol Biosynthesis TG(22:0/14:0/i-12:0) (SMP0109799, PW110842)